Model Exported from COBRA Toolbox (emilpaulitz/PCM): MetaCyc:chorismate biosynthesis from 3-dehydroquinate
Organism: an organism or community that the file does not name
5 reactions and 4 genes.

1. 3-dehydroquinate hydro-lyase, EC 4.2.1.10
   3-Dehydroquinate <-> H2O, water + 3-Dehydroshikimate  (chloroplast)
   Genes: ATTaz_0_3G15650

2. shikimate:NADP+ 3-oxidoreductase, EC 1.1.1.25, 1.1.1.282
   NADPH + H+, proton + 3-Dehydroshikimate -> NADP+ + Shikimate  (chloroplast)
   Genes: ATTaz_0_3G15650

3. SA kinase, EC 2.7.1.71
   Adenosine 5-triphosphate + Shikimate -> Adenosine 5-diphosphate + H+, proton + Shikimate 3-phosphate  (chloroplast)

4. phosphoenolpyruvate:3-phosphoshikimate 5-O-(1-carboxyvinyl)-transferase, EC 2.5.1.19
   Phosphoenolpyruvate + Shikimate 3-phosphate <-> Orthophosphate + 5-Enolpyruvyl-shikimate-3-phosphate  (chloroplast)
   Genes: ATTaz_0_1G44190 or ATTaz_0_2G44230

5. 5-O-(1-Carboxyvinyl)-3-phosphoshikimate phosphate-lyase (chorismate-forming), EC 4.2.3.5
   5-Enolpyruvyl-shikimate-3-phosphate -> Orthophosphate + Chorismate  (chloroplast)
   Genes: ATTaz_0_1G44180

Genes: ATTaz_0_1G44180, ATTaz_0_3G15650, ATTaz_0_1G44190, ATTaz_0_2G44230